One subsystem of Model Exported from COBRA Toolbox (emilpaulitz/PCM), a genome-scale metabolic model of an organism or community that the file does not name: 4 reactions and 4 genes.

reaction | equation | compartment | EC | gene rule | PMID
sulfoquinovosyl transferase | UDP-6-sulfoquinovose [chloroplast] + [GL0201] DG(18:1(9Z)/16:0), prokaryotic [chloroplastMembrane] => Uridine diphosphate [chloroplast] + H+, proton [chloroplast] + [GL0501] SQDG(18:1(9Z)/16:0), prokaryotic [chloroplastMembrane] | several | 2.4.1.- | ATKyr_1_5G10220 | -
omega-6 fatty acid desaturase, chloroplastic | O2, oxygen [chloroplast] + 2 H+, proton [chloroplast] + 2 Reduced ferredoxin [chloroplast] + [GL0501] SQDG(18:1(9Z)/16:0), prokaryotic [chloroplastMembrane] => 2 H2O, water [chloroplast] + 2 Oxidized ferredoxin [chloroplast] + [GL0501] SQDG(18:2(9Z,12Z)/16:0), prokaryotic [chloroplastMembrane] | several | 1.14.19.23 | ATKyr_1_4G38270 | -
sn-2 acyl-lipid omega-3 desaturase, chloroplastic | O2, oxygen [chloroplast] + 2 H+, proton [chloroplast] + 2 Reduced ferredoxin [chloroplast] + [GL0501] SQDG(18:2(9Z,12Z)/16:0), prokaryotic [chloroplastMembrane] => 2 H2O, water [chloroplast] + 2 Oxidized ferredoxin [chloroplast] + [GL0501] SQDG(18:3(9Z,12Z,15Z)/16:0), prokaryotic [chloroplastMembrane] | several | 1.14.19.35 | ATKyr_1_3G20070 | -
sn-2 acyl-lipid omega-3 desaturase, chloroplastic | O2, oxygen [chloroplast] + 2 H+, proton [chloroplast] + 2 Reduced ferredoxin [chloroplast] + [GL0501] SQDG(18:2(9Z,12Z)/16:0), prokaryotic [chloroplastMembrane] => 2 H2O, water [chloroplast] + 2 Oxidized ferredoxin [chloroplast] + [GL0501] SQDG(18:3(9Z,12Z,15Z)/16:0), prokaryotic [chloroplastMembrane] | several | 1.14.19.35 | ATKyr_1_5G14310 | -

Subsystem: sulfolipid synthesis, prokaryotic pathway